One subsystem of Model Exported from COBRA Toolbox (emilpaulitz/PCM), a genome-scale metabolic model of an organism or community that the file does not name: 4 reactions and 8 genes.

1. acetyl-CoA:acetyl-CoA C-acetyltransferase, EC 2.3.1.16, 2.3.1.9
   2 [FA0705] CoA 2:0 [Acetyl coenzyme A] + 4 H+, proton <-> CoA + Acetoacetyl-CoA  (chloroplast)
   Genes: lcl_NC_050096.1_prot_NP_001148667.1_2603 or lcl_NC_050096.1_prot_NP_001266315.2_4310 or lcl_NC_050096.1_prot_XP_008676213.1_2604
   Note: Evidence and GPR from Uniprot or BRENDA

2. 3-hydroxyoctadecanoyl-CoA:NADP+ oxidoreductase, EC 1.1.1.330
   NADPH + H+, proton + 3-Oxostearoyl-CoA -> NADP+ + 3-Hydroxyoctadecanoyl-CoA  (chloroplast)
   Genes: lcl_NC_050097.1_prot_NP_001314840.1_2715 or lcl_NC_050105.1_prot_NP_001141086.1_2116
   Note: Evidence and GPR from Uniprot or BRENDA

3. malonyl-CoA:[acyl-carrier-protein] S-malonyltransferase, EC 2.3.1.39, 2.3.1.85, 2.3.1.86, 2.3.1.-
   [FA0705] CoA 3:1;O2 [Malonyl-Coenzyme A] + holo-[acyl-carrier-protein] <-> CoA + Malonyl-acyl-carrier-protein  (chloroplast)
   Genes: lcl_NC_050096.1_prot_NP_001150334.1_1849

4. Acyl-[acyl-carrier-protein]:malonyl-[acyl-carrier-protein] C-acyltransferase (decarboxylating), EC 2.3.1.41
   H+, proton + Malonyl-acyl-carrier-protein + Acetyl-[acyl-carrier protein] <-> CO2, carbon dioxide + holo-[acyl-carrier-protein] + [FA0706] 4:0-acp [Acetoacetyl-(acyl-carrier-protein)]  (chloroplast)
   Genes: lcl_NC_050101.1_prot_NP_001149639.1_2296 or lcl_NC_050104.1_prot_NP_001146139.1_272

Subsystem: Fatty acid metabolism